One subsystem of EMBL GEMs Neisseria lactamica 020 06, a genome-scale metabolic model of Neisseria lactamica 020 06: 8 reactions and 9 genes.
The model file names no subsystems; reactions are grouped by the subsystem or pathway that their identifiers have in BiGG, VMH, KEGG or MetaCyc, so a group may be only a fragment of its pathway.

reaction | equation | compartment | EC | gene rule | PMID
Acetate kinase | Acetate + ATP <-> Acetyl phosphate + ADP | cytosol | 2.7.2.15 | DV311_RS06780 [WP_003713885_1] | -
Phosphotransacetylase | Acetyl-CoA + Phosphate <-> Acetyl phosphate + CoA | cytosol | 2.3.1.8 | WP_013449340.1 | -
(S)-Malate:(acceptor) oxidoreductase | FAD + L-Malate -> FADH2 + Oxaloacetate | cytosol | 1.1.5.4 | WP_013448301.1 | -
Oxaloacetate decarboxylase | H+ + Oxaloacetate -> CO2 + Pyruvate | cytosol | 4.1.1.3 | WP_013448831.1 | -
D-lactate dehydrogenase | D-Lactate + NAD+ <-> H+ + NADH + Pyruvate | cytosol | 1.1.1.28 | WP_013448593.1 or WP_013449075.1 | -
D-Lactaldehyde NAD+ oxidoreductase (glutathione-formylating) | Reduced glutathione + D-Lactaldehyde + NAD+ <-> H+ + (R)-S-Lactoylglutathione + NADH | cytosol | - | WP_013448830.1 or WP_013449000.1 | -
Alcohol dehydrogenase  reverse rxn  acetaldehyde   ethanol | Acetaldehyde + H+ + NADH -> Ethanol + NAD+ | cytosol | 1.1.1.71 | WP_013449406.1 | -
Alcohol dehydrogenase (ethanol) | Ethanol + NAD+ <-> Acetaldehyde + H+ + NADH | cytosol | 1.1.1.71 | WP_013449000.1 or WP_013449406.1 | -

Subsystem: Pyruvate metabolism